A KEGG organism pathway
Organism: Nostoc sp. UHCC 0302 (Prokaryotes > Bacteria > Cyanobacteriota > Nostoc)
Projected from a reference pathway through KEGG orthologs, so not all of it need apply to this organism.
Only part of this genome's gene assignments is listed here.

[Reaction sequence 1 (genes listed for only part of it)]
(1) D-Fructose 6-phosphate => D-Glucosamine 6-phosphate. L-Glutamine + D-Fructose 6-phosphate <=> L-Glutamate + D-Glucosamine 6-phosphate (R00768, EC 2.6.1.16). Catalysed by glutamine---fructose-6-phosphate transaminase (isomerizing): glmS (WKK05_29395).
(2) D-Glucosamine 6-phosphate => alpha-D-Glucosamine 1-phosphate. Reaction R02060.
(3) alpha-D-Glucosamine 1-phosphate => N-Acetyl-alpha-D-glucosamine 1-phosphate. Acetyl-CoA + alpha-D-Glucosamine 1-phosphate <=> CoA + N-Acetyl-alpha-D-glucosamine 1-phosphate (R05332, EC 2.3.1.157). Catalysed by bifunctional UDP-N-acetylglucosamine pyrophosphorylase / glucosamine-1-phosphate N-acetyltransferase: glmU (WKK05_32400).
(4) N-Acetyl-alpha-D-glucosamine 1-phosphate => UDP-N-acetyl-alpha-D-glucosamine. UTP + N-Acetyl-alpha-D-glucosamine 1-phosphate <=> Diphosphate + UDP-N-acetyl-alpha-D-glucosamine (R00416, EC 2.7.7.23). Catalysed by bifunctional UDP-N-acetylglucosamine pyrophosphorylase / glucosamine-1-phosphate N-acetyltransferase: glmU.
(5) UDP-N-acetyl-alpha-D-glucosamine => UDP-N-acetyl-3-(1-carboxyvinyl)-D-glucosamine. Phosphoenolpyruvate + UDP-N-acetyl-alpha-D-glucosamine <=> UDP-N-acetyl-3-(1-carboxyvinyl)-D-glucosamine + Orthophosphate (R00660, EC 2.5.1.7). Catalysed by UDP-N-acetylglucosamine 1-carboxyvinyltransferase: murA (WKK05_32760).
(6) UDP-N-acetyl-3-(1-carboxyvinyl)-D-glucosamine => UDP-N-acetylmuramate. Reaction R03191 or R03192.

[Further reactions]
  D-Glucose 1-phosphate => CDP-glucose. CTP + D-Glucose 1-phosphate <=> Diphosphate + CDP-glucose (R00956, EC 2.7.7.33). Catalysed by glucose-1-phosphate cytidylyltransferase: rfbF (WKK05_25265).
  alpha-D-Glucose => alpha-D-Glucose 6-phosphate. ATP + alpha-D-Glucose <=> ADP + alpha-D-Glucose 6-phosphate (R01786, EC 2.7.1.2). Catalysed by glucokinase: WKK05_02770.
  UDP-glucuronate => UDP-D-xylose. UDP-glucuronate <=> UDP-D-xylose + CO2 (R01384, EC 4.1.1.35). Catalysed by UDP-glucuronate decarboxylase: WKK05_18535.
  myo-Inositol => D-Glucuronate. myo-Inositol + Oxygen <=> D-Glucuronate + H2O (R01184, EC 1.13.99.1). Catalysed by inositol oxygenase: WKK05_01910.
  alpha-D-Galactose => alpha-D-Galactose 1-phosphate. ATP + alpha-D-Galactose <=> ADP + alpha-D-Galactose 1-phosphate (R01092, EC 2.7.1.6). Catalysed by galactokinase: galK (WKK05_13835).
  UDP-N-acetyl-alpha-D-glucosamine <=> UDP-N-acetyl-D-mannosamine (R00420, EC 5.1.3.14). Catalysed by UDP-N-acetylglucosamine 2-epimerase (non-hydrolysing): wecB (WKK05_30480).
  UDP-glucose <=> UDP-alpha-D-galactose (R00291, EC 5.1.3.2). Catalysed by UDP-glucose 4-epimerase: galE (WKK05_00830).
  alpha-D-Glucose 6-phosphate <=> D-Fructose 6-phosphate (R13199, EC 5.3.1.9). Catalysed by glucose-6-phosphate isomerase: WKK05_19815.
  UDP-glucose => UDP-6-sulfoquinovose. UDP-glucose + Sulfite <=> UDP-6-sulfoquinovose + H2O (R05775, EC 3.13.1.1). Catalysed by UDP-sulfoquinovose synthase: WKK05_27620.

Name of this pathway: Biosynthesis of nucleotide sugars - Nostoc sp. UHCC 0302
KEGG pathway nosz01250
Class: Pathway map

[Modules complete in this genome]
  UDP-Gal biosynthesis, Gal => UDP-Gal (M00554)
  UDP-GlcNAc biosynthesis, prokaryotes, Fru-6P => UDP-GlcNAc (M00909)
  UDP-MurNAc biosynthesis, Fru-6P => UDP-MurNAc (M00995)
  UDP-Galf biosynthesis, UDP-Glc => UDP-Galf (M01004)
